Acarbose and validamycin biosynthesis - Betaproteobacteria bacterium UKL13-2
KEGG pathway beb00525
Organism: Betaproteobacteria bacterium UKL13-2 (Prokaryotes > Bacteria > Betaproteobacteria > unclassified Betaproteobacteria)
Genes are placed on KEGG's reference pathway by orthology. The organism may not use every step.
Class: Metabolism > Biosynthesis of other secondary metabolites

## Reactions
* D-Glucose 1-phosphate => dTDP-glucose. dTTP + D-Glucose 1-phosphate <=> Diphosphate + dTDP-glucose (R02328, EC 2.7.7.24). Catalysed by glucose-1-phosphate thymidylyltransferase: AEM42_00305.
* dTDP-glucose => dTDP-4-oxo-6-deoxy-D-glucose. dTDP-glucose <=> dTDP-4-oxo-6-deoxy-D-glucose + H2O (R06513, EC 4.2.1.46). Catalysed by dTDP-glucose 4,6-dehydratase: AEM42_00300.
